Drug metabolism - cytochrome P450 in Lactobacillus sp. UMNPBX13
Subsystem of Lactobacillus sp. UMNPBX13 (Tjmoutinho/Lactobacillus), a genome-scale metabolic model of Lactobacillus sp. UMNPBX13. It holds 3 reactions and 3 genes.
The model file names no subsystems; reactions are grouped by the subsystem or pathway that their identifiers have in BiGG, VMH, KEGG or MetaCyc, so a group may be only a fragment of its pathway.

1. 4-hydroxy-5-phenyltetrahydro-1,3-oxazin-2-one:NAD+ oxidoreductase (rxn11838_c), EC 1.1.1.1
   NAD + 4-Hydroxy-5-phenyltetrahydro-1,3-oxazin-2-one <=> NADH + H+ + 5-Phenyl-1,3-oxazinane-2,4-dione  (cytosol)
   Genes: 2042034_._3_._peg_._1376 or 2042034_._3_._peg_._1771 or 2042034_._3_._peg_._560

2. alcophosphamide:NAD+ oxidoreductase (rxn11809_c), EC 1.1.1.1
   NADH + H+ + Aldophosphamide <=> NAD + Alcophosphamide  (cytosol)
   Genes: 2042034_._3_._peg_._1376 or 2042034_._3_._peg_._1771 or 2042034_._3_._peg_._560

3. 2-phenyl-1,3-propanediol monocarbamate:NAD+ oxidoreductase (rxn11834_c), EC 1.1.1.1
   NAD + 2-Phenyl-1,3-propanediol monocarbamate <=> NADH + H+ + 3-Carbamoyl-2-phenylpropionaldehyde  (cytosol)
   Genes: 2042034_._3_._peg_._1376 or 2042034_._3_._peg_._1771 or 2042034_._3_._peg_._560